One subsystem of SRR9220433.asm1 (Gibbons-Lab/2021_microbiome_course_data), a genome-scale metabolic model of an organism or community that the file does not name: 5 reactions and 3 genes.
The model file names no subsystems; reactions are grouped by the subsystem or pathway that their identifiers have in BiGG, VMH, KEGG or MetaCyc, so a group may be only a fragment of its pathway.

- 5,6-dihydrouracil + H2O -> N-Carbamoyl-beta-alanine + H+ in the cytosol. Dihydropyrimidinase (5,6-dihydrouracil) (EC 3.5.2.2), encoded by k141_102_282.
- N-Carbamoyl-beta-alanine + H2O + 2 H+ -> Beta-Alanine + CO2 + Ammonium in the cytosol. B-ureidopropionase (EC 3.5.1.6), no gene assigned.
- 5,6-Dihydrothymine + H2O -> 3-Ureidoisobutyrate + H+ in the cytosol. Dihydropyrimidinase (dihydrothymine) (EC 3.5.2.2), encoded by k141_102_282.
- 5,6-dihydrouracil + NADP+ <-> H+ + NADPH + Uracil in the cytosol. Dihydrouracil dehydrogenase (NADP) (EC 1.3.1.2), encoded by k141_34_105 or (k141_34_105 and k141_77_55).
- 5,6-Dihydrothymine + NADP+ <-> H+ + NADPH + Thymine in the cytosol. Dihydrothymin dehydrogenase (NADP) (EC 1.3.1.2), encoded by k141_34_105 or (k141_34_105 and k141_77_55).

Genes: k141_102_282, k141_34_105, k141_77_55

Subsystem: Pyrimidine catabolism